A KEGG organism pathway
Organism: Flavobacterium psychrophilum Z2 (Prokaryotes > Bacteria > Bacteroidota > Flavobacterium)
The steps and any description are KEGG's general ones. This genome's genes are matched to them by orthology.

Reactions
* D-Glucose 1-phosphate => dTDP-glucose. dTTP + D-Glucose 1-phosphate <=> Diphosphate + dTDP-glucose (R02328, EC 2.7.7.24). Catalysed by glucose-1-phosphate thymidylyltransferase: AMR72_09920, AMR72_13855.
* dTDP-glucose => dTDP-4-oxo-6-deoxy-D-glucose. dTDP-glucose <=> dTDP-4-oxo-6-deoxy-D-glucose + H2O (R06513, EC 4.2.1.46). Catalysed by dTDP-glucose 4,6-dehydratase: AMR72_10060, AMR72_13840.

This pathway is Acarbose and validamycin biosynthesis - Flavobacterium psychrophilum Z2.
KEGG pathway fpsz00525
Class: Metabolism > Biosynthesis of other secondary metabolites
